One subsystem of 618.3 (emmamglass/ProbioticsAndWomensHealth), a genome-scale metabolic model of Serratia odorifera: 3 reactions and 3 genes.
The model file names no subsystems; reactions are grouped by the subsystem or pathway that their identifiers have in BiGG, VMH, KEGG or MetaCyc, so a group may be only a fragment of its pathway.
The model names genes by KEGG entries, such as sdv:BN159_2506. These are probably homologs, not this organism's own genes.

- (S)-DNPA + 2 H+ <=> 5-Deoxodihydrokalafungin in the cytosol. rxn04527, encoded by sdv:BN159_2506.
- Plicamycin => 4'-keto-mithramycin + 2 H+ in the cytosol. R09354, encoded by ag:CAK50787.
- epsilon-Rhodomycin T + H2O <=> 15-Demethoxy-epsilon-rhodomycin + H+ + Methanol in the cytosol. epsilon-rhodomycin-T acylhydrolase, encoded by ag:AAA83422.

Genes: sdv:BN159_2506, ag:CAK50787, ag:AAA83422

Subsystem: Biosynthesis of type II polyketide products